Cyanoamino acid metabolism in Yersinia pestis bv. Antiqua (strain Nepal516)
Subsystem of Path2Models BMID000000141375, a genome-scale metabolic model of Yersinia pestis bv. Antiqua (strain Nepal516). It holds 10 reactions and 10 genes.
The model assigns no subsystems; reactions are grouped by the KEGG pathway of their KEGG reaction, so a group may be only a fragment of its pathway. Arrows are two-way because the pipeline did not curate directions.

1. 5,10-Methylenetetrahydrofolate:glycine hydroxymethyltransferase, EC 2.1.2.1
   (6R)-5,10-methylenetetrahydrofolate + H2O + glycine ⇌ L-serine + (6S)-5,6,7,8-tetrahydrofolate  (intracellular)
   Genes: YPN_1232 or YPN_3106

2. (5-Glutamyl)-peptide:amino-acid 5-glutamyltransferase, EC 2.3.2.2
   H2O + gamma-Glutamyl-beta-cyanoalanine ⇌ H(+) + 3-cyano-L-alaninate + L-glutamate  (intracellular)
   Genes: YPN_0891 or YPN_0892

3. gamma-Glutamyl-beta-aminopropiononitrile amidohydrolase, EC 2.3.2.2
   H2O + gamma-glutamyl-beta-aminopropiononitrile ⇌ β-aminopropionitrile + L-glutamate  (intracellular)
   Genes: YPN_0891 or YPN_0892

4. RXN-5341.c, EC 3.2.1.21
   H2O + linamarin ⇌ beta-D-glucose + 2-hydroxy-2-methylpropanenitrile  (intracellular)
   Genes: YPN_0479 or YPN_1038

5. RXN-9674.c, EC 3.2.1.21
   beta-D-glucose + (2R)-2-hydroxy-2-methylbutanenitrile ⇌ lotaustralin + H2O  (intracellular)
   Genes: YPN_0479 or YPN_1038

6. RXN-9588.c, EC 3.2.1.-, 3.2.1.21
   H2O + dhurrin ⇌ beta-D-glucose + (S)-4-hydroxymandelonitrile  (intracellular)
   Genes: YPN_0479 or YPN_1038

7. amygdalin beta-glucosidase, EC 3.2.1.117, 3.2.1.21
   H2O + (R)-amygdalin ⇌ (R)-prunasin + D-glucopyranose  (intracellular)
   Genes: YPN_0479 or YPN_1038

8. (R)-Prunasin beta-D-glucohydrolase, EC 3.2.1.118, 3.2.1.21
   H2O + (R)-prunasin ⇌ mandelonitrile + D-glucopyranose  (intracellular)
   Genes: YPN_0479 or YPN_1038

9. L-aspartate:ammonia ligase (AMP-forming), EC 6.3.1.1, 6.3.5.4
   H(+) + diphosphate(3-) + AMP + L-asparagine zwitterion ⇌ NH4(+) + ATP + L-aspartate(1-)  (intracellular)
   Genes: YPN_0003 or YPN_1109 or YPN_1627 or YPN_2591

10. L-Asparagine amidohydrolase, EC 3.5.1.1, 3.5.1.38, 3.5.5.4
   NH4(+) + L-aspartate(1-) ⇌ L-asparagine zwitterion + H2O  (intracellular)
   Genes: YPN_1627 or YPN_2591 or YPN_0003 or YPN_1109